model_EMatrix_LB_no_low (opencobra/cobratoolbox): Reactions with no subsystem (part 71 of 85)
Organism: an organism or community that the file does not name
12155 reactions.

9283. b4178_mRNA_degr2
   b4178_mRNA_2_degr + 425 H2O -> Orn_dim_inact + 103 AMP C10H12N5O7P + 89 CMP C9H12N3O8P + degradosome_inact + 116 GMP C10H12N5O8P + GTP C10H12N5O14P3 + 425 H+ + 117 UMP C9H11N2O9P

9284. b4179_mRNA_degr1
   Orn_dim + 610 ATP C10H12N5O13P3 + b4179_mRNA_2 + degradosome + 610 H2O <-> 610 ADP C10H12N5O10P2 + b4179_mRNA_2_degr + 610 H+ + 610 Phosphate

9285. b4179_mRNA_degr2
   b4179_mRNA_2_degr + 2441 H2O -> Orn_dim_inact + 589 AMP C10H12N5O7P + 622 CMP C9H12N3O8P + degradosome_inact + 728 GMP C10H12N5O8P + 2441 H+ + 503 UMP C9H11N2O9P

9286. pheU_to_phe1
   pheU_tRNA -> phe1_tRNA

9287. pheV_to_phe1
   pheV_tRNA -> phe1_tRNA

9288. proK_to_pro1
   proK_tRNA -> pro1_tRNA

9289. tl_term_b0910_1_rib1
   RF1_mono + RF3_mono.GDP + Rrf_mono + rib_70_elo2_b0910_1_cplx <-> tl_term_b0910_1_rib_cplx

9290. tl_term_b0910_1_rib2
   GTP C10H12N5O14P3 + 2 H2O + tl_term_b0910_1_rib_cplx -> EF-G.GDP + EF-Tu.GDP + RF1_mono_inact + RF3_mono.GDP_inact + Rrf_mono_inact + ala1_tRNA + b0910 [aa] + b0910_mRNA_2 + GDP C10H12N5O11P2 + 3 H+ + 3 Phosphate + rib_70

9291. tl_term_b0910_1_rib_RF2_1
   RF2_mono + RF3_mono.GDP + Rrf_mono + rib_70_elo2_b0910_1_cplx <-> tl_term_b0910_1_rib_cplx2

9292. tl_term_b0910_1_rib_RF2_2
   GTP C10H12N5O14P3 + 2 H2O + tl_term_b0910_1_rib_cplx2 -> EF-G.GDP + EF-Tu.GDP + RF2_mono_inact + RF3_mono.GDP_inact + Rrf_mono_inact + ala1_tRNA + b0910 [aa] + b0910_mRNA_2 + GDP C10H12N5O11P2 + 3 H+ + 3 Phosphate + rib_70

9293. tl_term_b0910_6_rib1
   6 RF1_mono + 6 RF3_mono.GDP + 6 Rrf_mono + rib_70_elo2_b0910_6_cplx <-> tl_term_b0910_6_rib_cplx

9294. tl_term_b0910_6_rib2
   6 GTP C10H12N5O14P3 + 12 H2O + tl_term_b0910_6_rib_cplx -> 6 EF-G.GDP + 6 EF-Tu.GDP + 6 RF1_mono_inact + 6 RF3_mono.GDP_inact + 6 Rrf_mono_inact + 6 ala1_tRNA + 6 b0910 [aa] + b0910_mRNA_2 + 6 GDP C10H12N5O11P2 + 18 H+ + 18 Phosphate + 6 rib_70

9295. tl_term_b0910_6_rib_RF2_1
   6 RF2_mono + 6 RF3_mono.GDP + 6 Rrf_mono + rib_70_elo2_b0910_6_cplx <-> tl_term_b0910_6_rib_cplx2

9296. tl_term_b0910_6_rib_RF2_2
   6 GTP C10H12N5O14P3 + 12 H2O + tl_term_b0910_6_rib_cplx2 -> 6 EF-G.GDP + 6 EF-Tu.GDP + 6 RF2_mono_inact + 6 RF3_mono.GDP_inact + 6 Rrf_mono_inact + 6 ala1_tRNA + 6 b0910 [aa] + b0910_mRNA_2 + 6 GDP C10H12N5O11P2 + 18 H+ + 18 Phosphate + 6 rib_70

9297. tl_term_b0911_16_rib1
   16 RF1_mono + 16 RF3_mono.GDP + 16 Rrf_mono + rib_70_elo2_b0911_16_cplx <-> tl_term_b0911_16_rib_cplx

9298. tl_term_b0911_16_rib2
   16 GTP C10H12N5O14P3 + 32 H2O + tl_term_b0911_16_rib_cplx -> 16 EF-G.GDP + 16 EF-Tu.GDP + 16 RF1_mono_inact + 16 RF3_mono.GDP_inact + 16 Rrf_mono_inact + 16 b0911 [aa] + b0911_mRNA_2 + 16 GDP C10H12N5O11P2 + 16 glu1_tRNA + 48 H+ + 48 Phosphate + 16 rib_70

9299. b0911_CONV2
   b0911_mRNA_2 -> b0911_mRNA_1

9300. tl_term_b0911_16_rib_RF2_1
   16 RF2_mono + 16 RF3_mono.GDP + 16 Rrf_mono + rib_70_elo2_b0911_16_cplx <-> tl_term_b0911_16_rib_cplx2

9301. tl_term_b0911_16_rib_RF2_2
   16 GTP C10H12N5O14P3 + 32 H2O + tl_term_b0911_16_rib_cplx2 -> 16 EF-G.GDP + 16 EF-Tu.GDP + 16 RF2_mono_inact + 16 RF3_mono.GDP_inact + 16 Rrf_mono_inact + 16 b0911 [aa] + b0911_mRNA_2 + 16 GDP C10H12N5O11P2 + 16 glu1_tRNA + 48 H+ + 48 Phosphate + 16 rib_70

9302. tl_term_b0911_1_rib1
   RF1_mono + RF3_mono.GDP + Rrf_mono + rib_70_elo2_b0911_1_cplx <-> tl_term_b0911_1_rib_cplx

9303. tl_term_b0911_1_rib2
   GTP C10H12N5O14P3 + 2 H2O + tl_term_b0911_1_rib_cplx -> EF-G.GDP + EF-Tu.GDP + RF1_mono_inact + RF3_mono.GDP_inact + Rrf_mono_inact + b0911 [aa] + b0911_mRNA_2 + GDP C10H12N5O11P2 + glu1_tRNA + 3 H+ + 3 Phosphate + rib_70

9304. tl_term_b0911_1_rib_RF2_1
   RF2_mono + RF3_mono.GDP + Rrf_mono + rib_70_elo2_b0911_1_cplx <-> tl_term_b0911_1_rib_cplx2

9305. tl_term_b0911_1_rib_RF2_2
   GTP C10H12N5O14P3 + 2 H2O + tl_term_b0911_1_rib_cplx2 -> EF-G.GDP + EF-Tu.GDP + RF2_mono_inact + RF3_mono.GDP_inact + Rrf_mono_inact + b0911 [aa] + b0911_mRNA_2 + GDP C10H12N5O11P2 + glu1_tRNA + 3 H+ + 3 Phosphate + rib_70

9306. tl_term_b0911_32_rib1
   32 RF1_mono + 32 RF3_mono.GDP + 32 Rrf_mono + rib_70_elo2_b0911_32_cplx <-> tl_term_b0911_32_rib_cplx

9307. tl_term_b0911_32_rib2
   32 GTP C10H12N5O14P3 + 64 H2O + tl_term_b0911_32_rib_cplx -> 32 EF-G.GDP + 32 EF-Tu.GDP + 32 RF1_mono_inact + 32 RF3_mono.GDP_inact + 32 Rrf_mono_inact + 32 b0911 [aa] + b0911_mRNA_2 + 32 GDP C10H12N5O11P2 + 32 glu1_tRNA + 96 H+ + 96 Phosphate + 32 rib_70

9308. tl_term_b0911_32_rib_RF2_1
   32 RF2_mono + 32 RF3_mono.GDP + 32 Rrf_mono + rib_70_elo2_b0911_32_cplx <-> tl_term_b0911_32_rib_cplx2

9309. tl_term_b0911_32_rib_RF2_2
   32 GTP C10H12N5O14P3 + 64 H2O + tl_term_b0911_32_rib_cplx2 -> 32 EF-G.GDP + 32 EF-Tu.GDP + 32 RF2_mono_inact + 32 RF3_mono.GDP_inact + 32 Rrf_mono_inact + 32 b0911 [aa] + b0911_mRNA_2 + 32 GDP C10H12N5O11P2 + 32 glu1_tRNA + 96 H+ + 96 Phosphate + 32 rib_70

9310. tl_term_b0912_1_rib1
   RF1_mono + RF3_mono.GDP + Rrf_mono + rib_70_elo2_b0912_1_cplx <-> tl_term_b0912_1_rib_cplx

9311. tl_term_b0912_1_rib2
   GTP C10H12N5O14P3 + 2 H2O + tl_term_b0912_1_rib_cplx -> EF-G.GDP + EF-Tu.GDP + RF1_mono_inact + RF3_mono.GDP_inact + Rrf_mono_inact + b0912 [aa] + b0912_mRNA_2 + GDP C10H12N5O11P2 + gly1_tRNA + 3 H+ + 3 Phosphate + rib_70

9312. b0912_CONV2
   b0912_mRNA_2 -> b0912_mRNA_1

9313. tl_term_b0912_1_rib_RF2_1
   RF2_mono + RF3_mono.GDP + Rrf_mono + rib_70_elo2_b0912_1_cplx <-> tl_term_b0912_1_rib_cplx2

9314. tl_term_b0912_1_rib_RF2_2
   GTP C10H12N5O14P3 + 2 H2O + tl_term_b0912_1_rib_cplx2 -> EF-G.GDP + EF-Tu.GDP + RF2_mono_inact + RF3_mono.GDP_inact + Rrf_mono_inact + b0912 [aa] + b0912_mRNA_2 + GDP C10H12N5O11P2 + gly1_tRNA + 3 H+ + 3 Phosphate + rib_70

9315. tl_term_b0912_2_rib1
   2 RF1_mono + 2 RF3_mono.GDP + 2 Rrf_mono + rib_70_elo2_b0912_2_cplx <-> tl_term_b0912_2_rib_cplx

9316. tl_term_b0912_2_rib2
   2 GTP C10H12N5O14P3 + 4 H2O + tl_term_b0912_2_rib_cplx -> 2 EF-G.GDP + 2 EF-Tu.GDP + 2 RF1_mono_inact + 2 RF3_mono.GDP_inact + 2 Rrf_mono_inact + 2 b0912 [aa] + b0912_mRNA_2 + 2 GDP C10H12N5O11P2 + 2 gly1_tRNA + 6 H+ + 6 Phosphate + 2 rib_70

9317. tl_term_b0912_2_rib_RF2_1
   2 RF2_mono + 2 RF3_mono.GDP + 2 Rrf_mono + rib_70_elo2_b0912_2_cplx <-> tl_term_b0912_2_rib_cplx2

9318. tl_term_b0912_2_rib_RF2_2
   2 GTP C10H12N5O14P3 + 4 H2O + tl_term_b0912_2_rib_cplx2 -> 2 EF-G.GDP + 2 EF-Tu.GDP + 2 RF2_mono_inact + 2 RF3_mono.GDP_inact + 2 Rrf_mono_inact + 2 b0912 [aa] + b0912_mRNA_2 + 2 GDP C10H12N5O11P2 + 2 gly1_tRNA + 6 H+ + 6 Phosphate + 2 rib_70

9319. tl_term_b0912_5_rib1
   5 RF1_mono + 5 RF3_mono.GDP + 5 Rrf_mono + rib_70_elo2_b0912_5_cplx <-> tl_term_b0912_5_rib_cplx

9320. tl_term_b0912_5_rib2
   5 GTP C10H12N5O14P3 + 10 H2O + tl_term_b0912_5_rib_cplx -> 5 EF-G.GDP + 5 EF-Tu.GDP + 5 RF1_mono_inact + 5 RF3_mono.GDP_inact + 5 Rrf_mono_inact + 5 b0912 [aa] + b0912_mRNA_2 + 5 GDP C10H12N5O11P2 + 5 gly1_tRNA + 15 H+ + 15 Phosphate + 5 rib_70

9321. tl_term_b0912_5_rib_RF2_1
   5 RF2_mono + 5 RF3_mono.GDP + 5 Rrf_mono + rib_70_elo2_b0912_5_cplx <-> tl_term_b0912_5_rib_cplx2

9322. tl_term_b0912_5_rib_RF2_2
   5 GTP C10H12N5O14P3 + 10 H2O + tl_term_b0912_5_rib_cplx2 -> 5 EF-G.GDP + 5 EF-Tu.GDP + 5 RF2_mono_inact + 5 RF3_mono.GDP_inact + 5 Rrf_mono_inact + 5 b0912 [aa] + b0912_mRNA_2 + 5 GDP C10H12N5O11P2 + 5 gly1_tRNA + 15 H+ + 15 Phosphate + 5 rib_70

9323. tl_term_b0930_13_rib1
   13 RF1_mono + 13 RF3_mono.GDP + 13 Rrf_mono + rib_70_elo2_b0930_13_cplx <-> tl_term_b0930_13_rib_cplx

9324. tl_term_b0930_13_rib2
   13 GTP C10H12N5O14P3 + 26 H2O + tl_term_b0930_13_rib_cplx -> 13 EF-G.GDP + 13 EF-Tu.GDP + 13 RF1_mono_inact + 13 RF3_mono.GDP_inact + 13 Rrf_mono_inact + 13 b0930 [aa] + b0930_mRNA_2 + 13 GDP C10H12N5O11P2 + 39 H+ + 13 phe1_tRNA + 39 Phosphate + 13 rib_70

9325. b0930_CONV2
   b0930_mRNA_2 -> b0930_mRNA_1

9326. tl_term_b0930_13_rib_RF2_1
   13 RF2_mono + 13 RF3_mono.GDP + 13 Rrf_mono + rib_70_elo2_b0930_13_cplx <-> tl_term_b0930_13_rib_cplx2

9327. tl_term_b0930_13_rib_RF2_2
   13 GTP C10H12N5O14P3 + 26 H2O + tl_term_b0930_13_rib_cplx2 -> 13 EF-G.GDP + 13 EF-Tu.GDP + 13 RF2_mono_inact + 13 RF3_mono.GDP_inact + 13 Rrf_mono_inact + 13 b0930 [aa] + b0930_mRNA_2 + 13 GDP C10H12N5O11P2 + 39 H+ + 13 phe1_tRNA + 39 Phosphate + 13 rib_70

9328. tl_term_b0930_1_rib1
   RF1_mono + RF3_mono.GDP + Rrf_mono + rib_70_elo2_b0930_1_cplx <-> tl_term_b0930_1_rib_cplx

9329. tl_term_b0930_1_rib2
   GTP C10H12N5O14P3 + 2 H2O + tl_term_b0930_1_rib_cplx -> EF-G.GDP + EF-Tu.GDP + RF1_mono_inact + RF3_mono.GDP_inact + Rrf_mono_inact + b0930 [aa] + b0930_mRNA_2 + GDP C10H12N5O11P2 + 3 H+ + phe1_tRNA + 3 Phosphate + rib_70

9330. tl_term_b0930_1_rib_RF2_1
   RF2_mono + RF3_mono.GDP + Rrf_mono + rib_70_elo2_b0930_1_cplx <-> tl_term_b0930_1_rib_cplx2

9331. tl_term_b0930_1_rib_RF2_2
   GTP C10H12N5O14P3 + 2 H2O + tl_term_b0930_1_rib_cplx2 -> EF-G.GDP + EF-Tu.GDP + RF2_mono_inact + RF3_mono.GDP_inact + Rrf_mono_inact + b0930 [aa] + b0930_mRNA_2 + GDP C10H12N5O11P2 + 3 H+ + phe1_tRNA + 3 Phosphate + rib_70

9332. tl_term_b0930_27_rib1
   27 RF1_mono + 27 RF3_mono.GDP + 27 Rrf_mono + rib_70_elo2_b0930_27_cplx <-> tl_term_b0930_27_rib_cplx

9333. tl_term_b0930_27_rib2
   27 GTP C10H12N5O14P3 + 54 H2O + tl_term_b0930_27_rib_cplx -> 27 EF-G.GDP + 27 EF-Tu.GDP + 27 RF1_mono_inact + 27 RF3_mono.GDP_inact + 27 Rrf_mono_inact + 27 b0930 [aa] + b0930_mRNA_2 + 27 GDP C10H12N5O11P2 + 81 H+ + 27 phe1_tRNA + 81 Phosphate + 27 rib_70

9334. tl_term_b0930_27_rib_RF2_1
   27 RF2_mono + 27 RF3_mono.GDP + 27 Rrf_mono + rib_70_elo2_b0930_27_cplx <-> tl_term_b0930_27_rib_cplx2

9335. tl_term_b0930_27_rib_RF2_2
   27 GTP C10H12N5O14P3 + 54 H2O + tl_term_b0930_27_rib_cplx2 -> 27 EF-G.GDP + 27 EF-Tu.GDP + 27 RF2_mono_inact + 27 RF3_mono.GDP_inact + 27 Rrf_mono_inact + 27 b0930 [aa] + b0930_mRNA_2 + 27 GDP C10H12N5O11P2 + 81 H+ + 27 phe1_tRNA + 81 Phosphate + 27 rib_70

9336. tl_term_b0969_1_rib1
   RF1_mono + RF3_mono.GDP + Rrf_mono + rib_70_elo2_b0969_1_cplx <-> tl_term_b0969_1_rib_cplx

9337. tl_term_b0969_1_rib2
   GTP C10H12N5O14P3 + 2 H2O + tl_term_b0969_1_rib_cplx -> EF-G.GDP + EF-Tu.GDP + RF1_mono_inact + RF3_mono.GDP_inact + Rrf_mono_inact + b0969 [aa] + b0969_mRNA_2 + GDP C10H12N5O11P2 + 3 H+ + ile1_tRNA + 3 Phosphate + rib_70

9338. b0969_CONV2
   b0969_mRNA_2 -> b0969_mRNA_1

9339. tl_term_b0969_1_rib_RF2_1
   RF2_mono + RF3_mono.GDP + Rrf_mono + rib_70_elo2_b0969_1_cplx <-> tl_term_b0969_1_rib_cplx2

9340. tl_term_b0969_1_rib_RF2_2
   GTP C10H12N5O14P3 + 2 H2O + tl_term_b0969_1_rib_cplx2 -> EF-G.GDP + EF-Tu.GDP + RF2_mono_inact + RF3_mono.GDP_inact + Rrf_mono_inact + b0969 [aa] + b0969_mRNA_2 + GDP C10H12N5O11P2 + 3 H+ + ile1_tRNA + 3 Phosphate + rib_70

9341. tl_term_b0969_3_rib1
   3 RF1_mono + 3 RF3_mono.GDP + 3 Rrf_mono + rib_70_elo2_b0969_3_cplx <-> tl_term_b0969_3_rib_cplx

9342. tl_term_b0969_3_rib2
   3 GTP C10H12N5O14P3 + 6 H2O + tl_term_b0969_3_rib_cplx -> 3 EF-G.GDP + 3 EF-Tu.GDP + 3 RF1_mono_inact + 3 RF3_mono.GDP_inact + 3 Rrf_mono_inact + 3 b0969 [aa] + b0969_mRNA_2 + 3 GDP C10H12N5O11P2 + 9 H+ + 3 ile1_tRNA + 9 Phosphate + 3 rib_70

9343. tl_term_b0969_3_rib_RF2_1
   3 RF2_mono + 3 RF3_mono.GDP + 3 Rrf_mono + rib_70_elo2_b0969_3_cplx <-> tl_term_b0969_3_rib_cplx2

9344. tl_term_b0969_3_rib_RF2_2
   3 GTP C10H12N5O14P3 + 6 H2O + tl_term_b0969_3_rib_cplx2 -> 3 EF-G.GDP + 3 EF-Tu.GDP + 3 RF2_mono_inact + 3 RF3_mono.GDP_inact + 3 Rrf_mono_inact + 3 b0969 [aa] + b0969_mRNA_2 + 3 GDP C10H12N5O11P2 + 9 H+ + 3 ile1_tRNA + 9 Phosphate + 3 rib_70

9345. tl_term_b0969_6_rib1
   6 RF1_mono + 6 RF3_mono.GDP + 6 Rrf_mono + rib_70_elo2_b0969_6_cplx <-> tl_term_b0969_6_rib_cplx

9346. tl_term_b0969_6_rib2
   6 GTP C10H12N5O14P3 + 12 H2O + tl_term_b0969_6_rib_cplx -> 6 EF-G.GDP + 6 EF-Tu.GDP + 6 RF1_mono_inact + 6 RF3_mono.GDP_inact + 6 Rrf_mono_inact + 6 b0969 [aa] + b0969_mRNA_2 + 6 GDP C10H12N5O11P2 + 18 H+ + 6 ile1_tRNA + 18 Phosphate + 6 rib_70

9347. tl_term_b0969_6_rib_RF2_1
   6 RF2_mono + 6 RF3_mono.GDP + 6 Rrf_mono + rib_70_elo2_b0969_6_cplx <-> tl_term_b0969_6_rib_cplx2

9348. tl_term_b0969_6_rib_RF2_2
   6 GTP C10H12N5O14P3 + 12 H2O + tl_term_b0969_6_rib_cplx2 -> 6 EF-G.GDP + 6 EF-Tu.GDP + 6 RF2_mono_inact + 6 RF3_mono.GDP_inact + 6 Rrf_mono_inact + 6 b0969 [aa] + b0969_mRNA_2 + 6 GDP C10H12N5O11P2 + 18 H+ + 6 ile1_tRNA + 18 Phosphate + 6 rib_70

9349. tl_term_b1066_11_rib1
   11 RF1_mono + 11 RF3_mono.GDP + 11 Rrf_mono + rib_70_elo2_b1066_11_cplx <-> tl_term_b1066_11_rib_cplx

9350. tl_term_b1066_11_rib2
   11 GTP C10H12N5O14P3 + 22 H2O + tl_term_b1066_11_rib_cplx -> 11 EF-G.GDP + 11 EF-Tu.GDP + 11 RF1_mono_inact + 11 RF3_mono.GDP_inact + 11 Rrf_mono_inact + 11 arg1_tRNA + 11 b1066 [aa] + b1066_mRNA_2 + 11 GDP C10H12N5O11P2 + 33 H+ + 33 Phosphate + 11 rib_70

9351. b1066_CONV2
   b1066_mRNA_2 -> b1066_mRNA_1

9352. tl_term_b1066_11_rib_RF2_1
   11 RF2_mono + 11 RF3_mono.GDP + 11 Rrf_mono + rib_70_elo2_b1066_11_cplx <-> tl_term_b1066_11_rib_cplx2

9353. tl_term_b1066_11_rib_RF2_2
   11 GTP C10H12N5O14P3 + 22 H2O + tl_term_b1066_11_rib_cplx2 -> 11 EF-G.GDP + 11 EF-Tu.GDP + 11 RF2_mono_inact + 11 RF3_mono.GDP_inact + 11 Rrf_mono_inact + 11 arg1_tRNA + 11 b1066 [aa] + b1066_mRNA_2 + 11 GDP C10H12N5O11P2 + 33 H+ + 33 Phosphate + 11 rib_70

9354. tl_term_b1066_1_rib1
   RF1_mono + RF3_mono.GDP + Rrf_mono + rib_70_elo2_b1066_1_cplx <-> tl_term_b1066_1_rib_cplx

9355. tl_term_b1066_1_rib2
   GTP C10H12N5O14P3 + 2 H2O + tl_term_b1066_1_rib_cplx -> EF-G.GDP + EF-Tu.GDP + RF1_mono_inact + RF3_mono.GDP_inact + Rrf_mono_inact + arg1_tRNA + b1066 [aa] + b1066_mRNA_2 + GDP C10H12N5O11P2 + 3 H+ + 3 Phosphate + rib_70

9356. tl_term_b1066_1_rib_RF2_1
   RF2_mono + RF3_mono.GDP + Rrf_mono + rib_70_elo2_b1066_1_cplx <-> tl_term_b1066_1_rib_cplx2

9357. tl_term_b1066_1_rib_RF2_2
   GTP C10H12N5O14P3 + 2 H2O + tl_term_b1066_1_rib_cplx2 -> EF-G.GDP + EF-Tu.GDP + RF2_mono_inact + RF3_mono.GDP_inact + Rrf_mono_inact + arg1_tRNA + b1066 [aa] + b1066_mRNA_2 + GDP C10H12N5O11P2 + 3 H+ + 3 Phosphate + rib_70

9358. tl_term_b1066_5_rib1
   5 RF1_mono + 5 RF3_mono.GDP + 5 Rrf_mono + rib_70_elo2_b1066_5_cplx <-> tl_term_b1066_5_rib_cplx

9359. tl_term_b1066_5_rib2
   5 GTP C10H12N5O14P3 + 10 H2O + tl_term_b1066_5_rib_cplx -> 5 EF-G.GDP + 5 EF-Tu.GDP + 5 RF1_mono_inact + 5 RF3_mono.GDP_inact + 5 Rrf_mono_inact + 5 arg1_tRNA + 5 b1066 [aa] + b1066_mRNA_2 + 5 GDP C10H12N5O11P2 + 15 H+ + 15 Phosphate + 5 rib_70

9360. tl_term_b1066_5_rib_RF2_1
   5 RF2_mono + 5 RF3_mono.GDP + 5 Rrf_mono + rib_70_elo2_b1066_5_cplx <-> tl_term_b1066_5_rib_cplx2

9361. tl_term_b1066_5_rib_RF2_2
   5 GTP C10H12N5O14P3 + 10 H2O + tl_term_b1066_5_rib_cplx2 -> 5 EF-G.GDP + 5 EF-Tu.GDP + 5 RF2_mono_inact + 5 RF3_mono.GDP_inact + 5 Rrf_mono_inact + 5 arg1_tRNA + 5 b1066 [aa] + b1066_mRNA_2 + 5 GDP C10H12N5O11P2 + 15 H+ + 15 Phosphate + 5 rib_70

9362. tl_term_b1084_1_rib1
   RF1_mono + RF3_mono.GDP + Rrf_mono + rib_70_elo2_b1084_1_cplx <-> tl_term_b1084_1_rib_cplx

9363. tl_term_b1084_1_rib2
   GTP C10H12N5O14P3 + 2 H2O + tl_term_b1084_1_rib_cplx -> EF-G.GDP + EF-Tu.GDP + RF1_mono_inact + RF3_mono.GDP_inact + Rrf_mono_inact + b1084 [aa] + b1084_mRNA_2 + GDP C10H12N5O11P2 + glu1_tRNA + 3 H+ + 3 Phosphate + rib_70

9364. b1084_CONV2
   b1084_mRNA_2 -> b1084_mRNA_1

9365. tl_term_b1084_1_rib_RF2_1
   RF2_mono + RF3_mono.GDP + Rrf_mono + rib_70_elo2_b1084_1_cplx <-> tl_term_b1084_1_rib_cplx2

9366. tl_term_b1084_1_rib_RF2_2
   GTP C10H12N5O14P3 + 2 H2O + tl_term_b1084_1_rib_cplx2 -> EF-G.GDP + EF-Tu.GDP + RF2_mono_inact + RF3_mono.GDP_inact + Rrf_mono_inact + b1084 [aa] + b1084_mRNA_2 + GDP C10H12N5O11P2 + glu1_tRNA + 3 H+ + 3 Phosphate + rib_70

9367. tl_term_b1084_31_rib1
   31 RF1_mono + 31 RF3_mono.GDP + 31 Rrf_mono + rib_70_elo2_b1084_31_cplx <-> tl_term_b1084_31_rib_cplx

9368. tl_term_b1084_31_rib2
   31 GTP C10H12N5O14P3 + 62 H2O + tl_term_b1084_31_rib_cplx -> 31 EF-G.GDP + 31 EF-Tu.GDP + 31 RF1_mono_inact + 31 RF3_mono.GDP_inact + 31 Rrf_mono_inact + 31 b1084 [aa] + b1084_mRNA_2 + 31 GDP C10H12N5O11P2 + 31 glu1_tRNA + 93 H+ + 93 Phosphate + 31 rib_70

9369. tl_term_b1084_31_rib_RF2_1
   31 RF2_mono + 31 RF3_mono.GDP + 31 Rrf_mono + rib_70_elo2_b1084_31_cplx <-> tl_term_b1084_31_rib_cplx2

9370. tl_term_b1084_31_rib_RF2_2
   31 GTP C10H12N5O14P3 + 62 H2O + tl_term_b1084_31_rib_cplx2 -> 31 EF-G.GDP + 31 EF-Tu.GDP + 31 RF2_mono_inact + 31 RF3_mono.GDP_inact + 31 Rrf_mono_inact + 31 b1084 [aa] + b1084_mRNA_2 + 31 GDP C10H12N5O11P2 + 31 glu1_tRNA + 93 H+ + 93 Phosphate + 31 rib_70

9371. tl_term_b1084_62_rib1
   62 RF1_mono + 62 RF3_mono.GDP + 62 Rrf_mono + rib_70_elo2_b1084_62_cplx <-> tl_term_b1084_62_rib_cplx

9372. tl_term_b1084_62_rib2
   62 GTP C10H12N5O14P3 + 124 H2O + tl_term_b1084_62_rib_cplx -> 62 EF-G.GDP + 62 EF-Tu.GDP + 62 RF1_mono_inact + 62 RF3_mono.GDP_inact + 62 Rrf_mono_inact + 62 b1084 [aa] + b1084_mRNA_2 + 62 GDP C10H12N5O11P2 + 62 glu1_tRNA + 186 H+ + 186 Phosphate + 62 rib_70

9373. tl_term_b1084_62_rib_RF2_1
   62 RF2_mono + 62 RF3_mono.GDP + 62 Rrf_mono + rib_70_elo2_b1084_62_cplx <-> tl_term_b1084_62_rib_cplx2

9374. tl_term_b1084_62_rib_RF2_2
   62 GTP C10H12N5O14P3 + 124 H2O + tl_term_b1084_62_rib_cplx2 -> 62 EF-G.GDP + 62 EF-Tu.GDP + 62 RF2_mono_inact + 62 RF3_mono.GDP_inact + 62 Rrf_mono_inact + 62 b1084 [aa] + b1084_mRNA_2 + 62 GDP C10H12N5O11P2 + 62 glu1_tRNA + 186 H+ + 186 Phosphate + 62 rib_70

9375. tl_term_b1086_18_rib1
   18 RF1_mono + 18 RF3_mono.GDP + 18 Rrf_mono + rib_70_elo2_b1086_18_cplx <-> tl_term_b1086_18_rib_cplx

9376. tl_term_b1086_18_rib2
   18 GTP C10H12N5O14P3 + 36 H2O + tl_term_b1086_18_rib_cplx -> 18 EF-G.GDP + 18 EF-Tu.GDP + 18 RF1_mono_inact + 18 RF3_mono.GDP_inact + 18 Rrf_mono_inact + 18 arg1_tRNA + 18 b1086 [aa] + b1086_mRNA_2 + 18 GDP C10H12N5O11P2 + 54 H+ + 54 Phosphate + 18 rib_70

9377. b1086_CONV2
   b1086_mRNA_2 -> b1086_mRNA_1

9378. tl_term_b1086_18_rib_RF2_1
   18 RF2_mono + 18 RF3_mono.GDP + 18 Rrf_mono + rib_70_elo2_b1086_18_cplx <-> tl_term_b1086_18_rib_cplx2

9379. tl_term_b1086_18_rib_RF2_2
   18 GTP C10H12N5O14P3 + 36 H2O + tl_term_b1086_18_rib_cplx2 -> 18 EF-G.GDP + 18 EF-Tu.GDP + 18 RF2_mono_inact + 18 RF3_mono.GDP_inact + 18 Rrf_mono_inact + 18 arg1_tRNA + 18 b1086 [aa] + b1086_mRNA_2 + 18 GDP C10H12N5O11P2 + 54 H+ + 54 Phosphate + 18 rib_70

9380. tl_term_b1086_1_rib1
   RF1_mono + RF3_mono.GDP + Rrf_mono + rib_70_elo2_b1086_1_cplx <-> tl_term_b1086_1_rib_cplx

9381. tl_term_b1086_1_rib2
   GTP C10H12N5O14P3 + 2 H2O + tl_term_b1086_1_rib_cplx -> EF-G.GDP + EF-Tu.GDP + RF1_mono_inact + RF3_mono.GDP_inact + Rrf_mono_inact + arg1_tRNA + b1086 [aa] + b1086_mRNA_2 + GDP C10H12N5O11P2 + 3 H+ + 3 Phosphate + rib_70

9382. tl_term_b1086_1_rib_RF2_1
   RF2_mono + RF3_mono.GDP + Rrf_mono + rib_70_elo2_b1086_1_cplx <-> tl_term_b1086_1_rib_cplx2

9383. tl_term_b1086_1_rib_RF2_2
   GTP C10H12N5O14P3 + 2 H2O + tl_term_b1086_1_rib_cplx2 -> EF-G.GDP + EF-Tu.GDP + RF2_mono_inact + RF3_mono.GDP_inact + Rrf_mono_inact + arg1_tRNA + b1086 [aa] + b1086_mRNA_2 + GDP C10H12N5O11P2 + 3 H+ + 3 Phosphate + rib_70

9384. tl_term_b1086_9_rib1
   9 RF1_mono + 9 RF3_mono.GDP + 9 Rrf_mono + rib_70_elo2_b1086_9_cplx <-> tl_term_b1086_9_rib_cplx

9385. tl_term_b1086_9_rib2
   9 GTP C10H12N5O14P3 + 18 H2O + tl_term_b1086_9_rib_cplx -> 9 EF-G.GDP + 9 EF-Tu.GDP + 9 RF1_mono_inact + 9 RF3_mono.GDP_inact + 9 Rrf_mono_inact + 9 arg1_tRNA + 9 b1086 [aa] + b1086_mRNA_2 + 9 GDP C10H12N5O11P2 + 27 H+ + 27 Phosphate + 9 rib_70

9386. tl_term_b1086_9_rib_RF2_1
   9 RF2_mono + 9 RF3_mono.GDP + 9 Rrf_mono + rib_70_elo2_b1086_9_cplx <-> tl_term_b1086_9_rib_cplx2

9387. tl_term_b1086_9_rib_RF2_2
   9 GTP C10H12N5O14P3 + 18 H2O + tl_term_b1086_9_rib_cplx2 -> 9 EF-G.GDP + 9 EF-Tu.GDP + 9 RF2_mono_inact + 9 RF3_mono.GDP_inact + 9 Rrf_mono_inact + 9 arg1_tRNA + 9 b1086 [aa] + b1086_mRNA_2 + 9 GDP C10H12N5O11P2 + 27 H+ + 27 Phosphate + 9 rib_70

9388. tl_term_b1088_10_rib1
   10 RF1_mono + 10 RF3_mono.GDP + 10 Rrf_mono + rib_70_elo2_b1088_10_cplx <-> tl_term_b1088_10_rib_cplx

9389. tl_term_b1088_10_rib2
   10 GTP C10H12N5O14P3 + 20 H2O + tl_term_b1088_10_rib_cplx -> 10 EF-G.GDP + 10 EF-Tu.GDP + 10 RF1_mono_inact + 10 RF3_mono.GDP_inact + 10 Rrf_mono_inact + 10 b1088 [aa] + b1088_mRNA_2 + 10 GDP C10H12N5O11P2 + 30 H+ + 10 lys1_tRNA + 30 Phosphate + 10 rib_70

9390. b1088_CONV2
   b1088_mRNA_2 -> b1088_mRNA_1

9391. tl_term_b1088_10_rib_RF2_1
   10 RF2_mono + 10 RF3_mono.GDP + 10 Rrf_mono + rib_70_elo2_b1088_10_cplx <-> tl_term_b1088_10_rib_cplx2

9392. tl_term_b1088_10_rib_RF2_2
   10 GTP C10H12N5O14P3 + 20 H2O + tl_term_b1088_10_rib_cplx2 -> 10 EF-G.GDP + 10 EF-Tu.GDP + 10 RF2_mono_inact + 10 RF3_mono.GDP_inact + 10 Rrf_mono_inact + 10 b1088 [aa] + b1088_mRNA_2 + 10 GDP C10H12N5O11P2 + 30 H+ + 10 lys1_tRNA + 30 Phosphate + 10 rib_70

9393. tl_term_b1088_1_rib1
   RF1_mono + RF3_mono.GDP + Rrf_mono + rib_70_elo2_b1088_1_cplx <-> tl_term_b1088_1_rib_cplx

9394. tl_term_b1088_1_rib2
   GTP C10H12N5O14P3 + 2 H2O + tl_term_b1088_1_rib_cplx -> EF-G.GDP + EF-Tu.GDP + RF1_mono_inact + RF3_mono.GDP_inact + Rrf_mono_inact + b1088 [aa] + b1088_mRNA_2 + GDP C10H12N5O11P2 + 3 H+ + lys1_tRNA + 3 Phosphate + rib_70

9395. tl_term_b1088_1_rib_RF2_1
   RF2_mono + RF3_mono.GDP + Rrf_mono + rib_70_elo2_b1088_1_cplx <-> tl_term_b1088_1_rib_cplx2

9396. tl_term_b1088_1_rib_RF2_2
   GTP C10H12N5O14P3 + 2 H2O + tl_term_b1088_1_rib_cplx2 -> EF-G.GDP + EF-Tu.GDP + RF2_mono_inact + RF3_mono.GDP_inact + Rrf_mono_inact + b1088 [aa] + b1088_mRNA_2 + GDP C10H12N5O11P2 + 3 H+ + lys1_tRNA + 3 Phosphate + rib_70

9397. tl_term_b1088_5_rib1
   5 RF1_mono + 5 RF3_mono.GDP + 5 Rrf_mono + rib_70_elo2_b1088_5_cplx <-> tl_term_b1088_5_rib_cplx

9398. tl_term_b1088_5_rib2
   5 GTP C10H12N5O14P3 + 10 H2O + tl_term_b1088_5_rib_cplx -> 5 EF-G.GDP + 5 EF-Tu.GDP + 5 RF1_mono_inact + 5 RF3_mono.GDP_inact + 5 Rrf_mono_inact + 5 b1088 [aa] + b1088_mRNA_2 + 5 GDP C10H12N5O11P2 + 15 H+ + 5 lys1_tRNA + 15 Phosphate + 5 rib_70

9399. tl_term_b1088_5_rib_RF2_1
   5 RF2_mono + 5 RF3_mono.GDP + 5 Rrf_mono + rib_70_elo2_b1088_5_cplx <-> tl_term_b1088_5_rib_cplx2

9400. tl_term_b1088_5_rib_RF2_2
   5 GTP C10H12N5O14P3 + 10 H2O + tl_term_b1088_5_rib_cplx2 -> 5 EF-G.GDP + 5 EF-Tu.GDP + 5 RF2_mono_inact + 5 RF3_mono.GDP_inact + 5 Rrf_mono_inact + 5 b1088 [aa] + b1088_mRNA_2 + 5 GDP C10H12N5O11P2 + 15 H+ + 5 lys1_tRNA + 15 Phosphate + 5 rib_70

9401. tl_term_b1089_1_rib1
   RF1_mono + RF3_mono.GDP + Rrf_mono + rib_70_elo2_b1089_1_cplx <-> tl_term_b1089_1_rib_cplx

9402. tl_term_b1089_1_rib2
   GTP C10H12N5O14P3 + 2 H2O + tl_term_b1089_1_rib_cplx -> EF-G.GDP + EF-Tu.GDP + RF1_mono_inact + RF3_mono.GDP_inact + Rrf_mono_inact + b1089 [aa] + b1089_mRNA_2 + GDP C10H12N5O11P2 + 3 H+ + lys1_tRNA + 3 Phosphate + rib_70

9403. b1089_CONV2
   b1089_mRNA_2 -> b1089_mRNA_1

9404. tl_term_b1089_1_rib_RF2_1
   RF2_mono + RF3_mono.GDP + Rrf_mono + rib_70_elo2_b1089_1_cplx <-> tl_term_b1089_1_rib_cplx2

9405. tl_term_b1089_1_rib_RF2_2
   GTP C10H12N5O14P3 + 2 H2O + tl_term_b1089_1_rib_cplx2 -> EF-G.GDP + EF-Tu.GDP + RF2_mono_inact + RF3_mono.GDP_inact + Rrf_mono_inact + b1089 [aa] + b1089_mRNA_2 + GDP C10H12N5O11P2 + 3 H+ + lys1_tRNA + 3 Phosphate + rib_70

9406. tl_term_b1089_3_rib1
   3 RF1_mono + 3 RF3_mono.GDP + 3 Rrf_mono + rib_70_elo2_b1089_3_cplx <-> tl_term_b1089_3_rib_cplx

9407. tl_term_b1089_3_rib2
   3 GTP C10H12N5O14P3 + 6 H2O + tl_term_b1089_3_rib_cplx -> 3 EF-G.GDP + 3 EF-Tu.GDP + 3 RF1_mono_inact + 3 RF3_mono.GDP_inact + 3 Rrf_mono_inact + 3 b1089 [aa] + b1089_mRNA_2 + 3 GDP C10H12N5O11P2 + 9 H+ + 3 lys1_tRNA + 9 Phosphate + 3 rib_70

9408. tl_term_b1089_3_rib_RF2_1
   3 RF2_mono + 3 RF3_mono.GDP + 3 Rrf_mono + rib_70_elo2_b1089_3_cplx <-> tl_term_b1089_3_rib_cplx2

9409. tl_term_b1089_3_rib_RF2_2
   3 GTP C10H12N5O14P3 + 6 H2O + tl_term_b1089_3_rib_cplx2 -> 3 EF-G.GDP + 3 EF-Tu.GDP + 3 RF2_mono_inact + 3 RF3_mono.GDP_inact + 3 Rrf_mono_inact + 3 b1089 [aa] + b1089_mRNA_2 + 3 GDP C10H12N5O11P2 + 9 H+ + 3 lys1_tRNA + 9 Phosphate + 3 rib_70

9410. tl_term_b1090_10_rib1
   10 RF2_mono + 10 RF3_mono.GDP + 10 Rrf_mono + rib_70_elo2_b1090_10_cplx <-> tl_term_b1090_10_rib_cplx

9411. tl_term_b1090_10_rib2
   10 GTP C10H12N5O14P3 + 20 H2O + tl_term_b1090_10_rib_cplx -> 10 EF-G.GDP + 10 EF-Tu.GDP + 10 RF2_mono_inact + 10 RF3_mono.GDP_inact + 10 Rrf_mono_inact + 10 argX_tRNA + 10 b1090 [aa] + b1090_mRNA_2 + 10 GDP C10H12N5O11P2 + 30 H+ + 30 Phosphate + 10 rib_70

9412. b1090_CONV2
   b1090_mRNA_2 -> b1090_mRNA_1

9413. tl_term_b1090_1_rib1
   RF2_mono + RF3_mono.GDP + Rrf_mono + rib_70_elo2_b1090_1_cplx <-> tl_term_b1090_1_rib_cplx

9414. tl_term_b1090_1_rib2
   GTP C10H12N5O14P3 + 2 H2O + tl_term_b1090_1_rib_cplx -> EF-G.GDP + EF-Tu.GDP + RF2_mono_inact + RF3_mono.GDP_inact + Rrf_mono_inact + argX_tRNA + b1090 [aa] + b1090_mRNA_2 + GDP C10H12N5O11P2 + 3 H+ + 3 Phosphate + rib_70

9415. tl_term_b1090_20_rib1
   20 RF2_mono + 20 RF3_mono.GDP + 20 Rrf_mono + rib_70_elo2_b1090_20_cplx <-> tl_term_b1090_20_rib_cplx

9416. tl_term_b1090_20_rib2
   20 GTP C10H12N5O14P3 + 40 H2O + tl_term_b1090_20_rib_cplx -> 20 EF-G.GDP + 20 EF-Tu.GDP + 20 RF2_mono_inact + 20 RF3_mono.GDP_inact + 20 Rrf_mono_inact + 20 argX_tRNA + 20 b1090 [aa] + b1090_mRNA_2 + 20 GDP C10H12N5O11P2 + 60 H+ + 60 Phosphate + 20 rib_70

9417. tl_term_b1091_18_rib1
   18 RF2_mono + 18 RF3_mono.GDP + 18 Rrf_mono + rib_70_elo2_b1091_18_cplx <-> tl_term_b1091_18_rib_cplx

9418. tl_term_b1091_18_rib2
   18 GTP C10H12N5O14P3 + 36 H2O + tl_term_b1091_18_rib_cplx -> 18 EF-G.GDP + 18 EF-Tu.GDP + 18 RF2_mono_inact + 18 RF3_mono.GDP_inact + 18 Rrf_mono_inact + 18 b1091 [aa] + b1091_mRNA_2 + 18 GDP C10H12N5O11P2 + 54 H+ + 18 phe1_tRNA + 54 Phosphate + 18 rib_70

9419. b1091_CONV2
   b1091_mRNA_2 -> b1091_mRNA_1

9420. tl_term_b1091_1_rib1
   RF2_mono + RF3_mono.GDP + Rrf_mono + rib_70_elo2_b1091_1_cplx <-> tl_term_b1091_1_rib_cplx

9421. tl_term_b1091_1_rib2
   GTP C10H12N5O14P3 + 2 H2O + tl_term_b1091_1_rib_cplx -> EF-G.GDP + EF-Tu.GDP + RF2_mono_inact + RF3_mono.GDP_inact + Rrf_mono_inact + b1091 [aa] + b1091_mRNA_2 + GDP C10H12N5O11P2 + 3 H+ + phe1_tRNA + 3 Phosphate + rib_70

9422. tl_term_b1091_9_rib1
   9 RF2_mono + 9 RF3_mono.GDP + 9 Rrf_mono + rib_70_elo2_b1091_9_cplx <-> tl_term_b1091_9_rib_cplx

9423. tl_term_b1091_9_rib2
   9 GTP C10H12N5O14P3 + 18 H2O + tl_term_b1091_9_rib_cplx -> 9 EF-G.GDP + 9 EF-Tu.GDP + 9 RF2_mono_inact + 9 RF3_mono.GDP_inact + 9 Rrf_mono_inact + 9 b1091 [aa] + b1091_mRNA_2 + 9 GDP C10H12N5O11P2 + 27 H+ + 9 phe1_tRNA + 27 Phosphate + 9 rib_70

9424. tl_term_b1092_18_rib1
   18 RF1_mono + 18 RF3_mono.GDP + 18 Rrf_mono + rib_70_elo2_b1092_18_cplx <-> tl_term_b1092_18_rib_cplx

9425. tl_term_b1092_18_rib2
   18 GTP C10H12N5O14P3 + 36 H2O + tl_term_b1092_18_rib_cplx -> 18 EF-G.GDP + 18 EF-Tu.GDP + 18 RF1_mono_inact + 18 RF3_mono.GDP_inact + 18 Rrf_mono_inact + 18 b1092 [aa] + b1092_mRNA_2 + 18 GDP C10H12N5O11P2 + 54 H+ + 18 leuU_tRNA + 54 Phosphate + 18 rib_70

9426. b1092_CONV2
   b1092_mRNA_2 -> b1092_mRNA_1

9427. tl_term_b1092_18_rib_RF2_1
   18 RF2_mono + 18 RF3_mono.GDP + 18 Rrf_mono + rib_70_elo2_b1092_18_cplx <-> tl_term_b1092_18_rib_cplx2

9428. tl_term_b1092_18_rib_RF2_2
   18 GTP C10H12N5O14P3 + 36 H2O + tl_term_b1092_18_rib_cplx2 -> 18 EF-G.GDP + 18 EF-Tu.GDP + 18 RF2_mono_inact + 18 RF3_mono.GDP_inact + 18 Rrf_mono_inact + 18 b1092 [aa] + b1092_mRNA_2 + 18 GDP C10H12N5O11P2 + 54 H+ + 18 leuU_tRNA + 54 Phosphate + 18 rib_70

9429. tl_term_b1092_1_rib1
   RF1_mono + RF3_mono.GDP + Rrf_mono + rib_70_elo2_b1092_1_cplx <-> tl_term_b1092_1_rib_cplx

9430. tl_term_b1092_1_rib2
   GTP C10H12N5O14P3 + 2 H2O + tl_term_b1092_1_rib_cplx -> EF-G.GDP + EF-Tu.GDP + RF1_mono_inact + RF3_mono.GDP_inact + Rrf_mono_inact + b1092 [aa] + b1092_mRNA_2 + GDP C10H12N5O11P2 + 3 H+ + leuU_tRNA + 3 Phosphate + rib_70

9431. tl_term_b1092_1_rib_RF2_1
   RF2_mono + RF3_mono.GDP + Rrf_mono + rib_70_elo2_b1092_1_cplx <-> tl_term_b1092_1_rib_cplx2

9432. tl_term_b1092_1_rib_RF2_2
   GTP C10H12N5O14P3 + 2 H2O + tl_term_b1092_1_rib_cplx2 -> EF-G.GDP + EF-Tu.GDP + RF2_mono_inact + RF3_mono.GDP_inact + Rrf_mono_inact + b1092 [aa] + b1092_mRNA_2 + GDP C10H12N5O11P2 + 3 H+ + leuU_tRNA + 3 Phosphate + rib_70

9433. tl_term_b1092_9_rib1
   9 RF1_mono + 9 RF3_mono.GDP + 9 Rrf_mono + rib_70_elo2_b1092_9_cplx <-> tl_term_b1092_9_rib_cplx

9434. tl_term_b1092_9_rib2
   9 GTP C10H12N5O14P3 + 18 H2O + tl_term_b1092_9_rib_cplx -> 9 EF-G.GDP + 9 EF-Tu.GDP + 9 RF1_mono_inact + 9 RF3_mono.GDP_inact + 9 Rrf_mono_inact + 9 b1092 [aa] + b1092_mRNA_2 + 9 GDP C10H12N5O11P2 + 27 H+ + 9 leuU_tRNA + 27 Phosphate + 9 rib_70

9435. tl_term_b1092_9_rib_RF2_1
   9 RF2_mono + 9 RF3_mono.GDP + 9 Rrf_mono + rib_70_elo2_b1092_9_cplx <-> tl_term_b1092_9_rib_cplx2

9436. tl_term_b1092_9_rib_RF2_2
   9 GTP C10H12N5O14P3 + 18 H2O + tl_term_b1092_9_rib_cplx2 -> 9 EF-G.GDP + 9 EF-Tu.GDP + 9 RF2_mono_inact + 9 RF3_mono.GDP_inact + 9 Rrf_mono_inact + 9 b1092 [aa] + b1092_mRNA_2 + 9 GDP C10H12N5O11P2 + 27 H+ + 9 leuU_tRNA + 27 Phosphate + 9 rib_70

9437. tl_term_b1093_14_rib1
   14 RF1_mono + 14 RF3_mono.GDP + 14 Rrf_mono + rib_70_elo2_b1093_14_cplx <-> tl_term_b1093_14_rib_cplx

9438. tl_term_b1093_14_rib2
   14 GTP C10H12N5O14P3 + 28 H2O + tl_term_b1093_14_rib_cplx -> 14 EF-G.GDP + 14 EF-Tu.GDP + 14 RF1_mono_inact + 14 RF3_mono.GDP_inact + 14 Rrf_mono_inact + 14 b1093 [aa] + b1093_mRNA_2 + 14 GDP C10H12N5O11P2 + 42 H+ + 42 Phosphate + 14 rib_70 + 14 val2_tRNA

9439. b1093_CONV2
   b1093_mRNA_2 -> b1093_mRNA_1

9440. tl_term_b1093_1_rib1
   RF1_mono + RF3_mono.GDP + Rrf_mono + rib_70_elo2_b1093_1_cplx <-> tl_term_b1093_1_rib_cplx

9441. tl_term_b1093_1_rib2
   GTP C10H12N5O14P3 + 2 H2O + tl_term_b1093_1_rib_cplx -> EF-G.GDP + EF-Tu.GDP + RF1_mono_inact + RF3_mono.GDP_inact + Rrf_mono_inact + b1093 [aa] + b1093_mRNA_2 + GDP C10H12N5O11P2 + 3 H+ + 3 Phosphate + rib_70 + val2_tRNA

9442. tl_term_b1093_7_rib1
   7 RF1_mono + 7 RF3_mono.GDP + 7 Rrf_mono + rib_70_elo2_b1093_7_cplx <-> tl_term_b1093_7_rib_cplx

9443. tl_term_b1093_7_rib2
   7 GTP C10H12N5O14P3 + 14 H2O + tl_term_b1093_7_rib_cplx -> 7 EF-G.GDP + 7 EF-Tu.GDP + 7 RF1_mono_inact + 7 RF3_mono.GDP_inact + 7 Rrf_mono_inact + 7 b1093 [aa] + b1093_mRNA_2 + 7 GDP C10H12N5O11P2 + 21 H+ + 21 Phosphate + 7 rib_70 + 7 val2_tRNA

9444. tl_term_b1114_1_rib1
   RF1_mono + RF3_mono.GDP + Rrf_mono + rib_70_elo2_b1114_1_cplx <-> tl_term_b1114_1_rib_cplx

9445. tl_term_b1114_1_rib2
   GTP C10H12N5O14P3 + 2 H2O + tl_term_b1114_1_rib_cplx -> EF-G.GDP + EF-Tu.GDP + RF1_mono_inact + RF3_mono.GDP_inact + Rrf_mono_inact + ala1_tRNA + b1114 [aa] + b1114_mRNA_2 + GDP C10H12N5O11P2 + 3 H+ + 3 Phosphate + rib_70

9446. b1114_CONV2
   b1114_mRNA_2 -> b1114_mRNA_1

9447. tl_term_b1114_1_rib_RF2_1
   RF2_mono + RF3_mono.GDP + Rrf_mono + rib_70_elo2_b1114_1_cplx <-> tl_term_b1114_1_rib_cplx2

9448. tl_term_b1114_1_rib_RF2_2
   GTP C10H12N5O14P3 + 2 H2O + tl_term_b1114_1_rib_cplx2 -> EF-G.GDP + EF-Tu.GDP + RF2_mono_inact + RF3_mono.GDP_inact + Rrf_mono_inact + ala1_tRNA + b1114 [aa] + b1114_mRNA_2 + GDP C10H12N5O11P2 + 3 H+ + 3 Phosphate + rib_70

9449. tl_term_b1114_33_rib1
   33 RF1_mono + 33 RF3_mono.GDP + 33 Rrf_mono + rib_70_elo2_b1114_33_cplx <-> tl_term_b1114_33_rib_cplx

9450. tl_term_b1114_33_rib2
   33 GTP C10H12N5O14P3 + 66 H2O + tl_term_b1114_33_rib_cplx -> 33 EF-G.GDP + 33 EF-Tu.GDP + 33 RF1_mono_inact + 33 RF3_mono.GDP_inact + 33 Rrf_mono_inact + 33 ala1_tRNA + 33 b1114 [aa] + b1114_mRNA_2 + 33 GDP C10H12N5O11P2 + 99 H+ + 99 Phosphate + 33 rib_70

9451. tl_term_b1114_33_rib_RF2_1
   33 RF2_mono + 33 RF3_mono.GDP + 33 Rrf_mono + rib_70_elo2_b1114_33_cplx <-> tl_term_b1114_33_rib_cplx2

9452. tl_term_b1114_33_rib_RF2_2
   33 GTP C10H12N5O14P3 + 66 H2O + tl_term_b1114_33_rib_cplx2 -> 33 EF-G.GDP + 33 EF-Tu.GDP + 33 RF2_mono_inact + 33 RF3_mono.GDP_inact + 33 Rrf_mono_inact + 33 ala1_tRNA + 33 b1114 [aa] + b1114_mRNA_2 + 33 GDP C10H12N5O11P2 + 99 H+ + 99 Phosphate + 33 rib_70

9453. tl_term_b1114_67_rib1
   67 RF1_mono + 67 RF3_mono.GDP + 67 Rrf_mono + rib_70_elo2_b1114_67_cplx <-> tl_term_b1114_67_rib_cplx

9454. tl_term_b1114_67_rib2
   67 GTP C10H12N5O14P3 + 134 H2O + tl_term_b1114_67_rib_cplx -> 67 EF-G.GDP + 67 EF-Tu.GDP + 67 RF1_mono_inact + 67 RF3_mono.GDP_inact + 67 Rrf_mono_inact + 67 ala1_tRNA + 67 b1114 [aa] + b1114_mRNA_2 + 67 GDP C10H12N5O11P2 + 201 H+ + 201 Phosphate + 67 rib_70

9455. tl_term_b1114_67_rib_RF2_1
   67 RF2_mono + 67 RF3_mono.GDP + 67 Rrf_mono + rib_70_elo2_b1114_67_cplx <-> tl_term_b1114_67_rib_cplx2

9456. tl_term_b1114_67_rib_RF2_2
   67 GTP C10H12N5O14P3 + 134 H2O + tl_term_b1114_67_rib_cplx2 -> 67 EF-G.GDP + 67 EF-Tu.GDP + 67 RF2_mono_inact + 67 RF3_mono.GDP_inact + 67 Rrf_mono_inact + 67 ala1_tRNA + 67 b1114 [aa] + b1114_mRNA_2 + 67 GDP C10H12N5O11P2 + 201 H+ + 201 Phosphate + 67 rib_70

9457. tl_term_b1133_10_rib1
   10 RF1_mono + 10 RF3_mono.GDP + 10 Rrf_mono + rib_70_elo2_b1133_10_cplx <-> tl_term_b1133_10_rib_cplx

9458. tl_term_b1133_10_rib2
   10 GTP C10H12N5O14P3 + 20 H2O + tl_term_b1133_10_rib_cplx -> 10 EF-G.GDP + 10 EF-Tu.GDP + 10 RF1_mono_inact + 10 RF3_mono.GDP_inact + 10 Rrf_mono_inact + 10 b1133 [aa] + b1133_mRNA_2 + 10 GDP C10H12N5O11P2 + 30 H+ + 30 Phosphate + 10 rib_70 + 10 val2_tRNA

9459. b1133_CONV2
   b1133_mRNA_2 -> b1133_mRNA_1

9460. tl_term_b1133_1_rib1
   RF1_mono + RF3_mono.GDP + Rrf_mono + rib_70_elo2_b1133_1_cplx <-> tl_term_b1133_1_rib_cplx

9461. tl_term_b1133_1_rib2
   GTP C10H12N5O14P3 + 2 H2O + tl_term_b1133_1_rib_cplx -> EF-G.GDP + EF-Tu.GDP + RF1_mono_inact + RF3_mono.GDP_inact + Rrf_mono_inact + b1133 [aa] + b1133_mRNA_2 + GDP C10H12N5O11P2 + 3 H+ + 3 Phosphate + rib_70 + val2_tRNA

9462. tl_term_b1133_21_rib1
   21 RF1_mono + 21 RF3_mono.GDP + 21 Rrf_mono + rib_70_elo2_b1133_21_cplx <-> tl_term_b1133_21_rib_cplx

9463. tl_term_b1133_21_rib2
   21 GTP C10H12N5O14P3 + 42 H2O + tl_term_b1133_21_rib_cplx -> 21 EF-G.GDP + 21 EF-Tu.GDP + 21 RF1_mono_inact + 21 RF3_mono.GDP_inact + 21 Rrf_mono_inact + 21 b1133 [aa] + b1133_mRNA_2 + 21 GDP C10H12N5O11P2 + 63 H+ + 63 Phosphate + 21 rib_70 + 21 val2_tRNA

9464. tl_term_b1134_1_rib1
   RF1_mono + RF3_mono.GDP + Rrf_mono + rib_70_elo2_b1134_1_cplx <-> tl_term_b1134_1_rib_cplx

9465. tl_term_b1134_1_rib2
   GTP C10H12N5O14P3 + 2 H2O + tl_term_b1134_1_rib_cplx -> EF-G.GDP + EF-Tu.GDP + RF1_mono_inact + RF3_mono.GDP_inact + Rrf_mono_inact + b1134 [aa] + b1134_mRNA_2 + GDP C10H12N5O11P2 + 3 H+ + ile1_tRNA + 3 Phosphate + rib_70

9466. b1134_CONV2
   b1134_mRNA_2 -> b1134_mRNA_1

9467. tl_term_b1134_1_rib_RF2_1
   RF2_mono + RF3_mono.GDP + Rrf_mono + rib_70_elo2_b1134_1_cplx <-> tl_term_b1134_1_rib_cplx2

9468. tl_term_b1134_1_rib_RF2_2
   GTP C10H12N5O14P3 + 2 H2O + tl_term_b1134_1_rib_cplx2 -> EF-G.GDP + EF-Tu.GDP + RF2_mono_inact + RF3_mono.GDP_inact + Rrf_mono_inact + b1134 [aa] + b1134_mRNA_2 + GDP C10H12N5O11P2 + 3 H+ + ile1_tRNA + 3 Phosphate + rib_70

9469. tl_term_b1134_4_rib1
   4 RF1_mono + 4 RF3_mono.GDP + 4 Rrf_mono + rib_70_elo2_b1134_4_cplx <-> tl_term_b1134_4_rib_cplx

9470. tl_term_b1134_4_rib2
   4 GTP C10H12N5O14P3 + 8 H2O + tl_term_b1134_4_rib_cplx -> 4 EF-G.GDP + 4 EF-Tu.GDP + 4 RF1_mono_inact + 4 RF3_mono.GDP_inact + 4 Rrf_mono_inact + 4 b1134 [aa] + b1134_mRNA_2 + 4 GDP C10H12N5O11P2 + 12 H+ + 4 ile1_tRNA + 12 Phosphate + 4 rib_70

9471. tl_term_b1134_4_rib_RF2_1
   4 RF2_mono + 4 RF3_mono.GDP + 4 Rrf_mono + rib_70_elo2_b1134_4_cplx <-> tl_term_b1134_4_rib_cplx2

9472. tl_term_b1134_4_rib_RF2_2
   4 GTP C10H12N5O14P3 + 8 H2O + tl_term_b1134_4_rib_cplx2 -> 4 EF-G.GDP + 4 EF-Tu.GDP + 4 RF2_mono_inact + 4 RF3_mono.GDP_inact + 4 Rrf_mono_inact + 4 b1134 [aa] + b1134_mRNA_2 + 4 GDP C10H12N5O11P2 + 12 H+ + 4 ile1_tRNA + 12 Phosphate + 4 rib_70

9473. tl_term_b1134_9_rib1
   9 RF1_mono + 9 RF3_mono.GDP + 9 Rrf_mono + rib_70_elo2_b1134_9_cplx <-> tl_term_b1134_9_rib_cplx

9474. tl_term_b1134_9_rib2
   9 GTP C10H12N5O14P3 + 18 H2O + tl_term_b1134_9_rib_cplx -> 9 EF-G.GDP + 9 EF-Tu.GDP + 9 RF1_mono_inact + 9 RF3_mono.GDP_inact + 9 Rrf_mono_inact + 9 b1134 [aa] + b1134_mRNA_2 + 9 GDP C10H12N5O11P2 + 27 H+ + 9 ile1_tRNA + 27 Phosphate + 9 rib_70

9475. tl_term_b1134_9_rib_RF2_1
   9 RF2_mono + 9 RF3_mono.GDP + 9 Rrf_mono + rib_70_elo2_b1134_9_cplx <-> tl_term_b1134_9_rib_cplx2

9476. tl_term_b1134_9_rib_RF2_2
   9 GTP C10H12N5O14P3 + 18 H2O + tl_term_b1134_9_rib_cplx2 -> 9 EF-G.GDP + 9 EF-Tu.GDP + 9 RF2_mono_inact + 9 RF3_mono.GDP_inact + 9 Rrf_mono_inact + 9 b1134 [aa] + b1134_mRNA_2 + 9 GDP C10H12N5O11P2 + 27 H+ + 9 ile1_tRNA + 27 Phosphate + 9 rib_70

9477. tl_term_b1135_12_rib1
   12 RF1_mono + 12 RF3_mono.GDP + 12 Rrf_mono + rib_70_elo2_b1135_12_cplx <-> tl_term_b1135_12_rib_cplx

9478. tl_term_b1135_12_rib2
   12 GTP C10H12N5O14P3 + 24 H2O + tl_term_b1135_12_rib_cplx -> 12 EF-G.GDP + 12 EF-Tu.GDP + 12 RF1_mono_inact + 12 RF3_mono.GDP_inact + 12 Rrf_mono_inact + 12 asp1_tRNA + 12 b1135 [aa] + b1135_mRNA_2 + 12 GDP C10H12N5O11P2 + 36 H+ + 36 Phosphate + 12 rib_70

9479. b1135_CONV2
   b1135_mRNA_2 -> b1135_mRNA_1

9480. tl_term_b1135_12_rib_RF2_1
   12 RF2_mono + 12 RF3_mono.GDP + 12 Rrf_mono + rib_70_elo2_b1135_12_cplx <-> tl_term_b1135_12_rib_cplx2

9481. tl_term_b1135_12_rib_RF2_2
   12 GTP C10H12N5O14P3 + 24 H2O + tl_term_b1135_12_rib_cplx2 -> 12 EF-G.GDP + 12 EF-Tu.GDP + 12 RF2_mono_inact + 12 RF3_mono.GDP_inact + 12 Rrf_mono_inact + 12 asp1_tRNA + 12 b1135 [aa] + b1135_mRNA_2 + 12 GDP C10H12N5O11P2 + 36 H+ + 36 Phosphate + 12 rib_70

9482. tl_term_b1135_1_rib1
   RF1_mono + RF3_mono.GDP + Rrf_mono + rib_70_elo2_b1135_1_cplx <-> tl_term_b1135_1_rib_cplx

9483. tl_term_b1135_1_rib2
   GTP C10H12N5O14P3 + 2 H2O + tl_term_b1135_1_rib_cplx -> EF-G.GDP + EF-Tu.GDP + RF1_mono_inact + RF3_mono.GDP_inact + Rrf_mono_inact + asp1_tRNA + b1135 [aa] + b1135_mRNA_2 + GDP C10H12N5O11P2 + 3 H+ + 3 Phosphate + rib_70

9484. tl_term_b1135_1_rib_RF2_1
   RF2_mono + RF3_mono.GDP + Rrf_mono + rib_70_elo2_b1135_1_cplx <-> tl_term_b1135_1_rib_cplx2

9485. tl_term_b1135_1_rib_RF2_2
   GTP C10H12N5O14P3 + 2 H2O + tl_term_b1135_1_rib_cplx2 -> EF-G.GDP + EF-Tu.GDP + RF2_mono_inact + RF3_mono.GDP_inact + Rrf_mono_inact + asp1_tRNA + b1135 [aa] + b1135_mRNA_2 + GDP C10H12N5O11P2 + 3 H+ + 3 Phosphate + rib_70